Model Exported from COBRA Toolbox (emilpaulitz/PCM): MetaCyc:neoxanthin biosynthesis
Organism: an organism or community that the file does not name
6 reactions and 2 genes.

1. violaxanthin-neoxanthin isomerase (epoxide-opening) (R06948), EC 5.3.99.9
   Violaxanthin + 0.44804 prot_standard => neoxanthin  (chloroplast)

2. violaxanthin-neoxanthin isomerase (epoxide-opening) (reversible) (R06948_REV), EC 5.3.99.9
   neoxanthin + 0.44804 prot_standard => Violaxanthin  (chloroplast)

3. rxn04758 (R06949_EXP_1), EC 1.14.15.24
   neoxanthin + 17.5666 prot_G00978 => 9'-cis-Neoxanthin  (chloroplast)
   Genes: ATAre_6_4G32650

4. R06949 (reversible) (R06949_REV_EXP_1), EC 1.14.15.24
   9'-cis-Neoxanthin + 17.5666 prot_G00978 => neoxanthin  (chloroplast)
   Genes: ATAre_6_4G32650

5. rxn04758 (R06949_EXP_2), EC 1.14.15.24
   neoxanthin + 0.413343 prot_G01543 => 9'-cis-Neoxanthin  (chloroplast)
   Genes: ATAre_6_5G50840

6. R06949 (reversible) (R06949_REV_EXP_2), EC 1.14.15.24
   9'-cis-Neoxanthin + 0.413343 prot_G01543 => neoxanthin  (chloroplast)
   Genes: ATAre_6_5G50840

Genes: ATAre_6_4G32650, ATAre_6_5G50840